28449.59 (emmamglass/PATHGENN): Glycerolipid metabolism
Organism: Neisseria subflava
4 reactions and 7 genes.
The model file names no subsystems; reactions are grouped by the subsystem or pathway that their identifiers have in BiGG, VMH, KEGG or MetaCyc, so a group may be only a fragment of its pathway.
Identifiers like lis:LIL_12806 are KEGG genes, often of other species, which seem to stand in for this genome's matching genes.

1. Monoacylglycerol Acylhydrolase (rxn15667_c), EC 3.1.1.23, 3.1.1.79
   Glyceride + H2O <-> Carboxylic acid + Glycerol + H+  (cytosol)
   Genes: lis:LIL_12806 or spir:CWM47_29270

2. D-Glyceraldehyde:Nad+ Oxidoreductase (rxn32139_c), EC 1.2.1.3
   D-Glyceraldehyde + H2O + NAD -> Glycerate + NADH + 2 H+  (cytosol)
   Genes: nsf:FAH66_01885

3. Phosphatidylglycerol:Membrane-Derived-Oligosaccharide-D-Glucose Glycerophosphotransferase (rxn06850_c), EC 2.7.8.20
   Diglucosyl-diacylglycerol + Phosphatidylglycerol <-> Glycerophosphoglycoglycerolipid + 1,2-Diacyl-sn-glycerol  (cytosol)
   Genes: rxy:Rxyl_0854

4. ATP:1,2-diacylglycerol 3-phosphotransferase (rxn06139_c), EC 2.7.1.107
   ATP + 1,2-Diacyl-sn-glycerol <-> 1,2-diacyl-sn-glycerol 3-phosphate + ADP + H+  (cytosol)
   Genes: nfv:FAH67_01795 or apr:Apre_0330 or amal:I607_08750

Genes: lis:LIL_12806, spir:CWM47_29270, nsf:FAH66_01885, rxy:Rxyl_0854, nfv:FAH67_01795, apr:Apre_0330, amal:I607_08750